Exchange/demand reaction in Escherichia coli P0304816 11
Subsystem of AGORA2 Escherichia coli P0304816 11, a genome-scale metabolic model of Escherichia coli P0304816 11, version 2.01. It holds 577 reactions and 109 genes.

reaction | equation | compartment | EC | gene rule | PMID
Demand for ATP, Cytosolic | ATP + H2O -> ADP + H+ + phosphate | cytosol | - | - | -
DNA replication | -> DNA replication | cytosol | - | unknown genes and ECP030481611_RS22290 and ECP030481611_RS03065 and ECP030481611_RS19270 and ECP030481611_RS14725 and ECP030481611_RS23545 and ECP030481611_RS19035 and unknown genes and ECP030481611_RS04740 and ECP030481611_RS22280 and ECP030481611_RS22895 and ECP030481611_RS08385 and unknown gene and ECP030481611_RS05485 and unknown genes and (ECP030481611_RS00195 or ECP030481611_RS00190 or ECP030481611_RS07505 or ECP030481611_RS04045 or ECP030481611_RS24190) and ECP030481611_RS09650 and ECP030481611_RS22295 and ECP030481611_RS19080 and ECP030481611_RS15560 | -
Protein biosynthesis | -> Protein biosynthesis | cytosol | - | ECP030481611_RS26665 and ECP030481611_RS01230 and ECP030481611_RS02245 and ECP030481611_RS01320 and ECP030481611_RS23785 and ECP030481611_RS26650 and ECP030481611_RS01260 and ECP030481611_RS19890 and ECP030481611_RS05495 and unknown gene and ECP030481611_RS01295 and ECP030481611_RS16065 and ECP030481611_RS02990 and ECP030481611_RS01325 and ECP030481611_RS02250 and ECP030481611_RS24885 and ECP030481611_RS25185 and ECP030481611_RS01300 and ECP030481611_RS01305 and ECP030481611_RS15485 and ECP030481611_RS01315 and ECP030481611_RS11225 and ECP030481611_RS01280 and ECP030481611_RS21940 and ECP030481611_RS01190 and ECP030481611_RS22300 and ECP030481611_RS01205 and ECP030481611_RS20080 and ECP030481611_RS23780 and ECP030481611_RS11635 and ECP030481611_RS06935 and ECP030481611_RS01245 and ECP030481611_RS01255 and (ECP030481611_RS03795 or ECP030481611_RS01215) and ECP030481611_RS01225 and ECP030481611_RS01310 and ECP030481611_RS16570 and ECP030481611_RS16585 and ECP030481611_RS19785 and ECP030481611_RS19265 and ECP030481611_RS01235 and ECP030481611_RS20395 and unknown gene and ECP030481611_RS05015 and ECP030481611_RS16870 and ECP030481611_RS11640 and ECP030481611_RS01200 and ECP030481611_RS11650 and ECP030481611_RS01275 and ECP030481611_RS12720 and ECP030481611_RS19885 and ECP030481611_RS20615 and ECP030481611_RS12770 and ECP030481611_RS08335 and ECP030481611_RS01290 and (ECP030481611_RS23550 or ECP030481611_RS03800) and (ECP030481611_RS18280 or ECP030481611_RS24565) and ECP030481611_RS24870 and ECP030481611_RS01250 and ECP030481611_RS20400 and ECP030481611_RS11625 and ECP030481611_RS01210 and ECP030481611_RS03085 and (ECP030481611_RS14130 or ECP030481611_RS13985) and unknown gene and ECP030481611_RS11620 and ECP030481611_RS07125 and ECP030481611_RS01265 and ECP030481611_RS23790 and ECP030481611_RS21935 and ECP030481611_RS01270 and unknown gene and ECP030481611_RS01285 and ECP030481611_RS24880 and (ECP030481611_RS01155 or ECP030481611_RS28415 or ECP030481611_RS28570) and ECP030481611_RS20085 and ECP030481611_RS01240 | -
RNA transcription | -> RNA transcription | cytosol | - | ECP030481611_RS16360 and ECP030481611_RS01195 and ECP030481611_RS19220 and ECP030481611_RS19275 and ECP030481611_RS23800 and ECP030481611_RS23795 and unknown gene and ECP030481611_RS15170 and unknown gene and ECP030481611_RS22305 and ECP030481611_RS16575 and ECP030481611_RS19805 and unknown gene | -
Boundary reactions, cytosol, leaves the system: 4-Hydroxy-benzyl alcohol; 5-deoxyribose; 5-Methylthio-D-ribose; S-Adenosyl-4-methylthio-2-oxobutanoate; glycolaldehyde; Hydroquinone; Sodium; Biotin; 5-Deoxyadenosine; glycine betaine; KDO(2)-lipid IV(A) with laurate; [ThiS protein].
Boundary reactions, cytosol, both ways: 4,5-dihydroxy-2,3-pentanedione; Produced biomass; Peptidoglycan polymer (n-1 subunits); 5,6-Dimethylbenzimidazole; Sulfur; Thiocarboxy-[ThiS protein].
Boundary reactions, extracellular space, both ways: 1,5-Diaminopentane; 1-hydroxy S-ibuprofen; 1-hydroxy S-ibuprofen-glucuronide; 1-OH-midazolam-glucuronide; 1-OH-midazolam; 2-Dehydro-3-deoxy-D-gluconate; 2-Demethylmenaquinone 8; 2-hydroxy-atorvastatin-acid / ortho-hydroxy-atorvastatin acid; 2-hydroxy-atorvastatin-acyl-glucuronide; 2-hydroxy-atorvastatin-lactone / ortho-hydroxy-atorvastatin lactone; 2-hydroxy-atorvastatin-lactone-glucuronide; 2-hydroxy-S-ibuprofen; 2-hydroxy S-ibuprofen-glucuronide; 2-Hydroxyphenylacetate; 2-Oxobutanoate; 2-Hydroxycarbamazepine; 2-Hydroxy Carbamazepine Glucuronide; 2-Hydroxymetronidazole; 2-Hydroxymetronidazole Glucuronide; (3,4-dihydroxyphenyl)acetate; L-dopa; 3-hydroxy S-ibuprofen; 3-hydroxy S-ibuprofen-glucuronide; 3-Hydroxyphenylacetate; 3-methoxy-acetaminophen; 3-Hydroxycarbamazepine; 3-Hydroxy Carbamazepine Glucuronide; 3-Hydroxydesloratadine; 3-Hydroxydesloratadine Glucuronide; 3-Hydroxy N-Desethylamiodarone (3-Hydroxy_MDEA) (M8); 3-Hydroxy N-Desethylamiodarone Glucuronide (3-Hydroxy_MDEA_Glc) (M15); 3-Hydroxymorphinan; 3-Hydroxymorphinan O-Glucuronide; 4-Aminobutanoate; 4-Aminobenzoate; 4-Dehydroxytempol; 4-Dehydroxytempol 1-O-Glucuronide; 4-OH-midazolam-glucuronide; 4-Hydroxydiclofenac; 4-Hydroxydiclofenac Glucuronide; 4-Hydroxybenzyl Ketoprofen; 4-Hydroxybenzyl Ketoprofen Glucuronide; 4-Hydroxy Levamisole (M1); 4-Hydroxy Levamisole Glucuronide; 4-Hydroxymethamphetamine; 4-Hydroxymethamphetamine Glucuronide; 4-Hydroxypropanolol; 4-Hydroxypropranolol Glucuronide; 4-Hydroxytriazolam; 4-Hydroxy Triazolam Glucuronide; 4-Hydroxyvoriconazole; 4-Hydroxyvoriconazole Glucuronide; 4-OH-midazolam; 5-Aminosalicylic Acid (Mesalamine); 5-Fluorouracil; 5-Methyltetrahydrofolate; 5-Hydroxy-Sulfapyridine; 5-Hydroxy-Sulfapyridine-O-Glucuronide; 5-hydroxy-fluvastatin; 5-hydroxy-fluvastatin-glucuronide; 6-beta-OH-gliclazide; 6-beta-OH-gliclazide-glucuronide; 6-hydroxy-fluvastatin; 6-hydroxy-fluvastatin-glucuronide; 7-Aminoclonazepam; 7-beta-OH-gliclazide; 7-beta-OH-gliclazide-glucuronide; 7-Dehydrochenodeoxycholate; 3alpha,12alpha-Dihydroxy-7-oxo-5beta-cholanate; 7-hydroxy-Efavirenz; 7-hydroxy-Efavirenz Glucuronide; 8,14-Dihydroxyefavirenz; 8,14-Dihydroxyefavirenz Glucuronide; 8-hydroxy-Efavirenz; 8-hydroxy-Efavirenz Glucuronide; chenodeoxycholate; L-cysteate(1-); N-Hydroxylated Phenacetin; N-Hydroxylated Phenacetin Glucuronide; R-6-Hydroxywarfarin; R-6-Hydroxywarfarin Glucuronate; R-7-Hydroxywarfarin; R-7-Hydroxy Warfarin Glucuronate; R-8-Hydroxywarfarin; R-8-Hydroxywarfarin Glucuronate; S-4-Hydroxywarfarin; S-4-Hydroxywarfarin Glucuronate; S-6-Hydroxywarfarin; S-6-Hydroxywarfarin Glucuronate; Acetate; N-Acetyl-5-Aminosalicylic Acid; Acetyl 4-Aminobenzoylglycine; Acetyl 4-Aminobenzoylglycine Glucuronide; Acetaldehyde; N-acetyl-D-glucosamine; N-Acetylisoniazid; acetaminophen/ paracetamol; Acetaminophen Glucuronide; Acetaminophen glucuronide; Adenosine; Adenosylcobalamin; 2-Oxoglutarate; D-alanine; L-alanine; L-alanyl-L-aspartate; L-alanyl-L-glutamine; L-alanyl-L-glutamate; L-alanylglycine; L-alanyl-L-histidine; L-alanyl-L-leucine; L-alanyl-L-threonine; Allantoin; 4-Hydroxyalprazolam; 4-Hydroxyalprazolam Glucuronide; Alpha-Hydroxyalprazolam; Alpha-Hydroxyalprazolam Glucuronide; Desmethylalfentanil (AM14); Desmethylalfentanil Glucuronide (AM14 Glucuronide); AM1c (cyclosporine); AM1c-glucuronide (cyclosporine); N-(4-Hydroxyphenyl)Propanamide (AM5); N-(4-Hydroxyphenyl)Propanamide Glucuronide (AM5 Glucuronide); Desmethylnoralfentanil (AM6); Desmethylnoralfentanil Glucuronide (AM6 Glucuronide); Amiodarone; Carboxylamiodarone (M12); Carboxylamiodarone Glucuronide (M19); Amiodarone Glucuronide (M16); 4-Aminobenzoylglycine; 4-Aminobenzoylglycine Glucuronide; Oxidation Product Of M3 M6; Amantadine M6 Glucuronide; 7-Amino Nitrozepam; L-arabinose; Arbutin; L-arginine; L-asparagine; arsenite; arsenate; L-aspartate; atorvastatin-acid; atorvastatin-acyl-glucuronide / G2; atorvastatin-ether-glucuronide -G1; atorvastatin-lactone; atorvastatin-lactone-ether-glucuronide / G3; (Bis-(P-Hydroxyphenyl)-Pyridyl-2-Methane; Bis-(P-Hydroxy-Phenyl)-Pyridyl-2-Methane Glucuronide; BILR 355; BILR M10; BILR M12.
Boundary reactions, extracellular space, both ways: BILR M14; BILR M15; BILR M16; BILR M7; Bosentan; Bosentan Glucuronide; Biotin; butanesulfonate; benzoate; Benzoic Acid Glucuronide; Benzamide; calcium(2+); S-carboxy ibuprofen; S-carboxy ibuprofen glucuronide; Cob(I)alamin; Cob(II)alamin; Carbamazepine; Carbamazepine Glucuronide; Cadmium; CD6168; CD6168 Glucuronide; cellobiose; L-cysteinylglycine; Chloramphenicol; Chloramphenicol 3-Glucuronide; Choline; Cholate; Citrate; Chloride; Celecoxib; Carboxycelecoxib; Carboxycelecoxib Glucuronide; Celecoxib Glucuronide; Clopidogrel Carboxylic Acid; Clopidogrel Acyl-Beta-D-Glucuronide; Carbon dioxide; Co2+; L-Carnitine; cerivastatin-M1; cerivastatin-M23; cytosine; crotonobetaine; Cu2+; cerivastatin-M1-glucuronide; cerivastatin-M23-glucuronide; Cyanate; Cytidine; Clonazepam; Deaminated Amiodarone (M5); Deaminated Amiodarone Glucuronide (M14); 2-deoxyadenosine; Diclofenac; Diclofenac Acyl Glucuronide; Deoxycytidine; Di-N-Desethylamiodarone (DDEA); Di-N-Desethylamiodarone Glucuronide Conjugate (DDEA_Glc); Desmethylastemizole; Desmethylastemozole Glucuronide; Gemcitabine; 2,2-Difluorodeoxyuridine; Deoxyguanosine; 5,6-Dihydro-5-fluorouracil; 2,3-dihydroxicinnamic acid; 3-(2,3-Dihydroxyphenyl)propanoate; Digoxin; Digoxin 16-Glucuronide; Deoxyinosine; Deleobuvir; Deleobuvir Glucuronide; Dimethylamine; Dimethyl sulfide; Dimethyl sulfoxide; 5-O-Desmethyl Donepezil; 6-O-Desmethyldonepezil; Donepezil Metabolite M11; Donepezil Metabolite M12; Donepezil Metabolite M13; Donepezil Metabolite M14; Donepezil Metabolite M9; Etravarine Dihydroxylated (M4, M5, M6); Etravarine Dihydroxylated Glucuronide; Dihydroxyvoriconazole; Dihydroxyvoriconazole Glucuronide; Dopamine; 2-deoxy-D-ribose; Deoxyuridine; Dextrorphan; Dextrorphan O-Glucuronide; Efavirenz; Efavirenz Glucuronide; Eltrombopag; Eltrombopag Glucuronide (M2); Eltrombopag M3 (Glucuronide Conjugate); Eltrombopag M4 (Glucuronide Conjugate); Estradiol c; 17beta-estradiol 3-glucosiduronic acid; Estriol c; 16-Glucuronide-estriol; Estrone cytosol; estrone 3-glucosiduronic acid; Ethanolamine; ethanesulfonate; Ethanol; Ezetimibe; Ezetimibe Glucuronide; formaldehyde; 5-Fluorocytosine; Fe2+; Fe3+; Ferrichrome; Folate; Formate; D-Fructose; D-Fructuronate; L-Fucose 1-phosphate; Fumarate; fluvastatin; fluvstatin-glucuronide; des-isopropyl-dihydro-fluvastatin-tetranor; des-isopropyl-dihydro-fluvastatin-tetranor-glucuronide; D-Glucose 6-phosphate; D-Galactose; D-Galactarate; D-Galactonate; galactitol; D-Galacturonate; D-Glucosamine; gamma-butyrobetaine; glucuronide-conjugate of 3-methoxy-acetaminophen; D-glucose; D-gluconate; D-glucarate(2-); D-glucuronate; L-glutamine; Galantamine; Galantamine Glucuronide; L-glutamate; Glycine; Glycyl-L-asparagine; Glycyl-L-aspartate; glycine betaine; Glycerol; Glycerol 3-phosphate; glycolate; Gly-Cys; Glycyl-L-glutamine; Glycyl-L-glutamate; Glycylleucine; Glycyl-L-methionine; Glycylphenylalanine.
Boundary reactions, extracellular space, both ways: Glycylproline; Glycyl-L-tyrosine; Gemfibrozil; Gemfibrozil 1-O-Beta-Glucuronide; Gemfibrozil M1 (4-Ring Hydroxylated Metabolite); Gemfibrozil M2 (Benzyl Alcohol Metabolite); Gemfibrozil M3 (Benzoic Acid Metabolite); M3 Glucuronide; M2 Glucuronide; M1 Glucuronide; Guanosine; glucuronide-thiomethyl-acetaminophen conjugate; proton; Hydrogen; Water; Hexadecanoate (n-C16:0); hexanesulfonate; Hg2+; L-histidine; Hesperetin; Hesperetin 3,7-Diglucuronide; Hesperetin 3-O-Glucuronide (Aglycone Of Hesperidin); Hesperetin 3-O-Sulfate; Hesperetin 3-O-Glucuronide 7-Sulfate; Hesperetin 7-O-Glucuronide (Aglycone Of Hesperidin); Hesperetin 7-O-Sulfate; Hesperetin 7-O-Glucuronide 3-Sulfate; Hypoxanthine; ibuprofen-S; ibuprofen acyl glucuronide; L-Idonate; L-isoleucine; Indomethacin; Indomethacin Glucuronide; indole-3-acetate; Indole; Inosine; Indinavir; Indanyl Glucuronide M1; Isethionic acid; Isoniazid; Isosorbide 5-Mononitrate; Isosorbide 5-Mononitrate 2-Beta-D-Glucuronide; potassium; Ketoprofen (2-(3-Benzoylphenyl)Propionic Acid); Ketoprofen Glucuronide; D-lactate; L-lactate; Lactulose; Lactose; L-leucine; Losartan-E3174/ losartan-M6; Losartan; Losartan-N1-glucuronide; Losartan-M4 (glucuronide derivative); Losartan-N2-glucuronide / Losartan-M7; L-lysine; L-malate; Maltose; Maltohexaose; maltotriose; D-Mannose; D-Mannose 6-phosphate; mannotriose (beta-1,4); Midazolam; Midazolam Glucuronide; Midazolam-Glucuronide; Melibiose; methanol; D-Methionine; L-methionine; L-methionyl-L-alanine; L-methionine-R-sulfoxide; L-Methionine Sulfoxide; magnesium; Misonidazole; Misonidazole Glucuronide; Mn2+; D-Mannitol; 3-(n-Morpholino)Propanesulfonic Acid; Menaquinone 7; Menaquinone 8; Morphine; Morphine 3-Glucuronide; Morphine 6-Glucuronide; methanesulfonate; Metronidazole; Metronidazole Beta-D-Glucuronide; Sodium; Nicotinate; Nicotinamide; Nitrosochloramphenicol; Ammonium; NMN; Nitrite; Nitrate; Nisoldipine (M5); Nisoldipine (M5) Glucuronide; Norverapamil; Norverapamil Glucuronide; Nitrazepam, Benzalin, Neozepam; O2; octadecanoate (n-C18:0); O-Desmethylepigalantamine; O-Desmethylepigalantamine Glucuronide; O-Desmethylgalantamine; O-Desmethylgalantamine Glucuronide; Etravarine Monohydroxylated (M1, M2, M3); Etravarine Monohydroxylated Glucuronide (M7); P-Hydroxyphenobarbital; Phenobarbital O-Glucuronide; Ornithine; phenylacetate; Lead; p-Cresol; L-phenylalanine; Protoheme; p-hydroxyphenylpropionic acid; 3-(3-Hydroxyphenyl)Propionate Glucuronide; Phenacetin Glucuronide; hydrogenphosphate; Pimelate; (R)-Pantothenate; Propionate; Diphosphate; Phenylpropanoate; L-proline; Probenecid; Probenecid Acyl Beta-D-Glucuronide; Prontosil; Prontosil Glucuronide; Propranolol; Propranolol Glucuronide; Paroxetine Mi; Paroxetine Mii; Paroxetine Mii Glucuronide; Paroxetine Mi Glucuronide; Putrescine; pitavastatin; pitavastatin-glucuronide; pravastatin; pravastatin glucuronide; Pyridoxamine; Pyridoxal; Pyridoxine; R406; Lactam N-Glucuronide Of R406; R529; Glucuronide R529; R788 (Fostamatinib).
Boundary reactions, extracellular space, both ways: Regorafenib; regorafenib-N-ß-glucuronide; Repaglinide; Repaglinide Acyl-Beta-D-Glucuronide; D-ribose; Riboflavin; L-Rhamnose; SKF 104557 (N-Despropyl Ropinirole); SKF 104557 Carbamyl Glucuronide; SKF 96990; SKF 96990 Glucuronide; Hydroxy Ropinirole; SKF 89124 Glucuronide; rosuvastatin; rosuvastatin-glucuronide; Salicin; Sb-611855 (Intermediate Of M3); Sb_Y (Intermediate Of M4); D-glucitol; SCH 488128; SCH 57871; SCH 57871 Glucuronide; selenate; selenite; D-serine; L-serine; Nw 1689 (N-Dealkylated Safinamide); Nw 1689 Acyl Glucuronide; Sulfathiazole; Sulfathiazole Glucuronide; Siroheme; simvastatin-acyl-glucuronide; 2-Sulfamoylacetylphenol; 2-Sulfamoylacetylphenol Glucuronide; simvastatin dihydroxy acid form; SN-38; SN38 glucuronide; sulfate; Spermidine; Sulfinpyrazone; Sulfinpyrazone Glucuronide; Sulfinpyrazone Sulfone; Sulfinpyrazone Sulfone Glucuronide; Sitagliptin; Sitagliptin M3 (Ether Glucuronide Conjugate Of A Hydroxylated Derivative); Sitagliptin M4 (N-Carbomyl Glucuronide Conjugate); Succinate; Sucrose; sulfoacetate; D-Tagaturonate; N-(2-Methyl-3-Chlorophenyl)-Anthranilic Acid; Taurine; Troglitazone; Troglitazone Glucuronide; 5,6,7,8-Tetrahydrofolate; Thiamin; L-threonine; thiomethyl-sulphoxide-conjugate-acetaminophen; Thymidine; Tolfenamic Acid; Tolfenamic Acid 1A; Tolfenamic Acid 1B; Tolfenamic Acid 1X; Tolfenamic Acid 2; Tolfenamic Acid 2A; Tolfenamic Acid 3; Tolfenamic Acid 4; N-(2-Hydroxymethyl-3-Chlorophenyl)-Anthranilic Acid; N-(2-Hydroxymethyl-3-Chloro-4-Hydroxyphenyl)-Anthranilic Acid; N-(2-Formyl-3-Chlorophenyl) Anthranilic Acid; N-(2-Methyl-3- Chloro-4-Hydroxyphenyl)-Anthranilic Acid; Tolfenamic Acid M4A; N-(2-Methyl-3-Chloro-5-Hydroxyphenyl)-Anthranilic Acid; Tolfenamic Acid M5A; Tolfenamic Acid M5B; N-(2-Carboxy-3-Chlorophenyl)-Anthranilic Acid; N-(2-Methyl-3-Chloro-4-Metoxyphenyl)-Anthranilic Acid; Telmisartan; Telmisartan Glucuronide; trimethylamine; thiomethyl-conjugate-acetaminophen; Trimethylamine N-oxide; Tolcapone; Tolcapone N-Acetyl Amino Metabolite; Tolcapone N-Acetyl Amino Glucuronide; Tolcapone Amine Derivative; Tolcapone Amine Glucuronide; Tolcapone 3-Beta-D-Glucuronide; Tempol 1-O-Glucuronide And 4-O-Glucoside; Tempol 4-O-Glucoside; Tempol 4-O-Glucuronide; Tempol Hydroxylamine; Trehalose; L-tryptophan; thiomethyl-sulphoxide-acetaminophen-glucuronide; thiosulfate(2-); tetradecanoate (n-C14:0); L-tyrosine; uracil; Uridine; L-valine; Xanthine; xanthosine; aldehydo-D-xylose; Zinc.

Genes: ECP030481611_RS22290, ECP030481611_RS03065, ECP030481611_RS19270, ECP030481611_RS14725, ECP030481611_RS23545, ECP030481611_RS19035, ECP030481611_RS04740, ECP030481611_RS22280, ECP030481611_RS22895, ECP030481611_RS08385, ECP030481611_RS05485, ECP030481611_RS00195, ECP030481611_RS00190, ECP030481611_RS07505, ECP030481611_RS04045, ECP030481611_RS24190, ECP030481611_RS09650, ECP030481611_RS22295, ECP030481611_RS19080, ECP030481611_RS15560, ECP030481611_RS26665, ECP030481611_RS01230, ECP030481611_RS02245, ECP030481611_RS01320, ECP030481611_RS23785, ECP030481611_RS26650, ECP030481611_RS01260, ECP030481611_RS19890, ECP030481611_RS05495, ECP030481611_RS01295, ECP030481611_RS16065, ECP030481611_RS02990, ECP030481611_RS01325, ECP030481611_RS02250, ECP030481611_RS24885, ECP030481611_RS25185, ECP030481611_RS01300, ECP030481611_RS01305, ECP030481611_RS15485, ECP030481611_RS01315, ECP030481611_RS11225, ECP030481611_RS01280, ECP030481611_RS21940, ECP030481611_RS01190, ECP030481611_RS22300, ECP030481611_RS01205, ECP030481611_RS20080, ECP030481611_RS23780, ECP030481611_RS11635, ECP030481611_RS06935, ECP030481611_RS01245, ECP030481611_RS01255, ECP030481611_RS03795, ECP030481611_RS01215, ECP030481611_RS01225, ECP030481611_RS01310, ECP030481611_RS16570, ECP030481611_RS16585, ECP030481611_RS19785, ECP030481611_RS19265, ECP030481611_RS01235, ECP030481611_RS20395, ECP030481611_RS05015, ECP030481611_RS16870, ECP030481611_RS11640, ECP030481611_RS01200, ECP030481611_RS11650, ECP030481611_RS01275, ECP030481611_RS12720, ECP030481611_RS19885, ECP030481611_RS20615, ECP030481611_RS12770, ECP030481611_RS08335, ECP030481611_RS01290, ECP030481611_RS23550, ECP030481611_RS03800, ECP030481611_RS18280, ECP030481611_RS24565, ECP030481611_RS24870, ECP030481611_RS01250, ECP030481611_RS20400, ECP030481611_RS11625, ECP030481611_RS01210, ECP030481611_RS03085, ECP030481611_RS14130, ECP030481611_RS13985, ECP030481611_RS11620, ECP030481611_RS07125, ECP030481611_RS01265, ECP030481611_RS23790, ECP030481611_RS21935, ECP030481611_RS01270, ECP030481611_RS01285, ECP030481611_RS24880, ECP030481611_RS01155, ECP030481611_RS28415, ECP030481611_RS28570, ECP030481611_RS20085, ECP030481611_RS01240, ECP030481611_RS16360, ECP030481611_RS01195, ECP030481611_RS19220, ECP030481611_RS19275, ECP030481611_RS23800, ECP030481611_RS23795, ECP030481611_RS15170, ECP030481611_RS22305, ECP030481611_RS16575, ECP030481611_RS19805